Pathway: 2-Oxocarboxylic acid metabolism - Haloprofundus sp. MHR1
KEGG pathway halm01210
Organism: Haloprofundus sp. MHR1 (Prokaryotes > Archaea > Methanobacteriota > Haloprofundus)
Projected from a reference pathway through KEGG orthologs, so not all of it need apply to this organism.
Class: Pathway map

[Valine/isoleucine biosynthesis, pyruvate => valine / 2-oxobutanoate => isoleucine (module M00019, complete in this genome)]
(1) Pyruvate => (S)-2-Acetolactate. (S)-2-Acetolactate + CO2 <=> 2 Pyruvate (R00226, EC 2.2.1.6). Catalysed by acetolactate synthase I/II/III large subunit: ilvB (FCF25_14440), FCF25_14705; acetolactate synthase I/III small subunit: ilvN (FCF25_14435).
(2) (S)-2-Acetolactate <=> 3-Hydroxy-3-methyl-2-oxobutanoic acid (R05071, EC 1.1.1.86). Catalysed by ketol-acid reductoisomerase: ilvC (FCF25_00555), ilvC (FCF25_14430).
(3) 3-Hydroxy-3-methyl-2-oxobutanoic acid => (R)-2,3-Dihydroxy-3-methylbutanoate. (R)-2,3-Dihydroxy-3-methylbutanoate + NADP+ <=> 3-Hydroxy-3-methyl-2-oxobutanoic acid + NADPH + H+ (R04440, EC 1.1.1.86). Catalysed by ketol-acid reductoisomerase: ilvC.
* Alternative to steps 2-3: (S)-2-Acetolactate => (R)-2,3-Dihydroxy-3-methylbutanoate. (R)-2,3-Dihydroxy-3-methylbutanoate + NADP+ <=> (S)-2-Acetolactate + NADPH + H+ (R04439, EC 1.1.1.86). Catalysed by ketol-acid reductoisomerase: ilvC.
(4) (R)-2,3-Dihydroxy-3-methylbutanoate => 3-Methyl-2-oxobutanoic acid. (R)-2,3-Dihydroxy-3-methylbutanoate <=> 3-Methyl-2-oxobutanoic acid + H2O (R04441, EC 4.2.1.9). Catalysed by dihydroxy-acid dehydratase: ilvD (FCF25_03950).
(5) 3-Methyl-2-oxobutanoic acid <=> L-Valine. L-Valine + 2-Oxoglutarate <=> 3-Methyl-2-oxobutanoic acid + L-Glutamate (R01214, EC 2.6.1.42). Catalysed by branched-chain amino acid aminotransferase: FCF25_08490, FCF25_10950.
(6) New starting compound: 2-Oxobutanoate => (S)-2-Aceto-2-hydroxybutanoate. Pyruvate + 2-Oxobutanoate <=> (S)-2-Aceto-2-hydroxybutanoate + CO2 (R08648, EC 2.2.1.6). Catalysed by acetolactate synthase I/II/III large subunit: ilvB, FCF25_14705; acetolactate synthase I/III small subunit: ilvN.
(7) (S)-2-Aceto-2-hydroxybutanoate <=> (R)-3-Hydroxy-3-methyl-2-oxopentanoate (R05069, EC 1.1.1.86). Catalysed by ketol-acid reductoisomerase: ilvC.
(8) (R)-3-Hydroxy-3-methyl-2-oxopentanoate => (R)-2,3-Dihydroxy-3-methylpentanoate. (R)-2,3-Dihydroxy-3-methylpentanoate + NADP+ <=> (R)-3-Hydroxy-3-methyl-2-oxopentanoate + NADPH + H+ (R05068, EC 1.1.1.86). Catalysed by ketol-acid reductoisomerase: ilvC.
(9) (R)-2,3-Dihydroxy-3-methylpentanoate => (S)-3-Methyl-2-oxopentanoic acid. (R)-2,3-Dihydroxy-3-methylpentanoate <=> (S)-3-Methyl-2-oxopentanoic acid + H2O (R05070, EC 4.2.1.9). Catalysed by dihydroxy-acid dehydratase: ilvD.
(10) (S)-3-Methyl-2-oxopentanoic acid <=> L-Isoleucine. L-Isoleucine + 2-Oxoglutarate <=> (S)-3-Methyl-2-oxopentanoic acid + L-Glutamate (R02199, EC 2.6.1.42). Catalysed by branched-chain amino acid aminotransferase: FCF25_08490, FCF25_10950.

[Ornithine biosynthesis, mediated by LysW, glutamate => ornithine (module M00763, complete in this genome)]
(1) L-Glutamate => LysW-L-glutamate. L-Glutamate + alpha-Aminoadipate carrier protein LysW + ATP <=> LysW-L-glutamate + ADP + Orthophosphate (R10929, EC 6.3.2.60). Catalysed by glutamate---[amino group carrier protein] ligase: lysX (FCF25_06925).
(2) LysW-L-glutamate => LysW-L-glutamyl 5-phosphate. LysW-L-glutamate + ATP <=> LysW-L-glutamyl 5-phosphate + ADP (R10930, EC 2.7.2.19). Catalysed by [amino group carrier protein]-L-2-aminoadipate/L-glutamate 6-kinase: FCF25_06935.
(3) LysW-L-glutamyl 5-phosphate => LysW-L-glutamate 5-semialdehyde. LysW-L-glutamyl 5-phosphate + NADPH + H+ <=> LysW-L-glutamate 5-semialdehyde + NADP+ + Orthophosphate (R10931, EC 1.2.1.106). Catalysed by [amino group carrier protein]-6-phospho-L-2-aminoadipate/5-phospho-L-glutamate reductase: FCF25_06930.
(4) LysW-L-glutamate 5-semialdehyde => LysW-L-ornithine. LysW-L-glutamate 5-semialdehyde + L-Glutamate <=> LysW-L-ornithine + 2-Oxoglutarate (R10932, EC 2.6.1.-). Catalysed by [amino-group carrier protein]-gamma-(L-lysyl/L-ornithyl)-L-glutamate aminotransferase: FCF25_06940.
(5) LysW-L-ornithine => L-Ornithine. LysW-L-ornithine + H2O <=> L-Ornithine + alpha-Aminoadipate carrier protein LysW (R10933, EC 3.5.1.132). Catalysed by [amino group carrier protein]-lysine/ornithine hydrolase: FCF25_06945.

[Citrate cycle, first carbon oxidation, oxaloacetate => 2-oxoglutarate (module M00010, complete in this genome)]
(1) Oxaloacetate + Acetyl-CoA => Citrate. Citrate + CoA <=> Acetyl-CoA + H2O + Oxaloacetate (R00351, EC 2.3.3.5). Catalysed by 2-methylcitrate synthase: FCF25_08385.
(2) Citrate => Isocitrate. Reaction R01325 then R01900 or R01324. No gene is listed for this step.
(3) Isocitrate => 2-Oxoglutarate. Isocitrate + NADP+ <=> Oxalosuccinate + NADPH + H+ (R01899, EC 1.1.1.42). Catalysed by isocitrate dehydrogenase: icd (FCF25_02805). Then: Oxalosuccinate <=> 2-Oxoglutarate + CO2 (R00268, EC 1.1.1.42). Catalysed by isocitrate dehydrogenase: icd. Alternatively: Isocitrate + NADP+ <=> 2-Oxoglutarate + CO2 + NADPH + H+ (R00267, EC 1.1.1.42). Catalysed by isocitrate dehydrogenase: icd.

[Isoleucine biosynthesis, pyruvate => 2-oxobutanoate (module M00535, complete in this genome)]
(1) Pyruvate => (R)-2-Methylmalate. Acetyl-CoA + Pyruvate + H2O <=> (R)-2-Methylmalate + CoA (R07399, EC 2.3.3.21). Catalysed by (R)-citramalate synthase: FCF25_10150.
(2) (R)-2-Methylmalate => 2-Methylmaleate. (R)-2-Methylmalate <=> 2-Methylmaleate + H2O (R03896, EC 4.2.1.35). Catalysed by 3-isopropylmalate/(R)-2-methylmalate dehydratase large subunit: leuC (FCF25_14420); 3-isopropylmalate/(R)-2-methylmalate dehydratase small subunit: leuD (FCF25_14415).
(3) 2-Methylmaleate => D-erythro-3-Methylmalate. 2-Methylmaleate + H2O <=> D-erythro-3-Methylmalate (R03898, EC 4.2.1.35). Catalysed by 3-isopropylmalate/(R)-2-methylmalate dehydratase large subunit: leuC; 3-isopropylmalate/(R)-2-methylmalate dehydratase small subunit: leuD.
(4) D-erythro-3-Methylmalate => 2-Oxobutanoate. 2-Oxobutanoate + CO2 + NADH + H+ <=> D-erythro-3-Methylmalate + NAD+ (R00994, EC 1.1.1.85). Catalysed by 3-isopropylmalate dehydrogenase: FCF25_14410.

[Leucine biosynthesis, 2-oxoisovalerate => 2-oxoisocaproate (module M00432, complete in this genome)]
(1) 3-Methyl-2-oxobutanoic acid + Acetyl-CoA => alpha-Isopropylmalate. alpha-Isopropylmalate + CoA <=> Acetyl-CoA + 3-Methyl-2-oxobutanoic acid + H2O (R01213, EC 2.3.3.13). Catalysed by 2-isopropylmalate synthase: FCF25_14445.
(2) alpha-Isopropylmalate => (2R,3S)-3-Isopropylmalate. alpha-Isopropylmalate <=> 2-Isopropylmaleate + H2O (R03968, EC 4.2.1.33). Catalysed by 3-isopropylmalate/(R)-2-methylmalate dehydratase large subunit: leuC; 3-isopropylmalate/(R)-2-methylmalate dehydratase small subunit: leuD. Then: (2R,3S)-3-Isopropylmalate <=> 2-Isopropylmaleate + H2O (R04001, EC 4.2.1.33). Catalysed by 3-isopropylmalate/(R)-2-methylmalate dehydratase large subunit: leuC; 3-isopropylmalate/(R)-2-methylmalate dehydratase small subunit: leuD.
(3) (2R,3S)-3-Isopropylmalate => 4-Methyl-2-oxopentanoate. (2R,3S)-3-Isopropylmalate + NAD+ <=> (2S)-2-Isopropyl-3-oxosuccinate + NADH + H+ (R04426, EC 1.1.1.85). Catalysed by 3-isopropylmalate dehydrogenase: FCF25_14410. Then: 4-Methyl-2-oxopentanoate + CO2 <=> (2S)-2-Isopropyl-3-oxosuccinate (R01652). Non-enzymatic.

[Lysine biosynthesis, mediated by LysW, 2-aminoadipate => lysine (module M00031, partly present)]
(1) L-2-Aminoadipate => LysW-gamma-L-alpha-aminoadipate. Reaction R09775. No gene is listed for this step.
(2) LysW-gamma-L-alpha-aminoadipate => LysW-gamma-L-alpha-aminoadipyl 6-phosphate. LysW-gamma-L-alpha-aminoadipate + ATP <=> LysW-gamma-L-alpha-aminoadipyl 6-phosphate + ADP (R09776, EC 2.7.2.17). Catalysed by [amino group carrier protein]-L-2-aminoadipate/L-glutamate 6-kinase: FCF25_06935.
(3) LysW-gamma-L-alpha-aminoadipyl 6-phosphate => LysW-gamma-L-alpha-aminoadipate 6-semialdehyde. LysW-gamma-L-alpha-aminoadipyl 6-phosphate + NADPH + H+ <=> LysW-gamma-L-alpha-aminoadipate 6-semialdehyde + NADP+ + Orthophosphate (R09777, EC 1.2.1.103). Catalysed by [amino group carrier protein]-6-phospho-L-2-aminoadipate/5-phospho-L-glutamate reductase: FCF25_06930.
(4) LysW-gamma-L-alpha-aminoadipate 6-semialdehyde => LysW-gamma-L-lysine. LysW-gamma-L-alpha-aminoadipate 6-semialdehyde + L-Glutamate <=> LysW-gamma-L-lysine + 2-Oxoglutarate (R09778, EC 2.6.1.118). Catalysed by [amino-group carrier protein]-gamma-(L-lysyl/L-ornithyl)-L-glutamate aminotransferase: FCF25_06940.
(5) LysW-gamma-L-lysine => L-Lysine. LysW-gamma-L-lysine + H2O <=> L-Lysine + alpha-Aminoadipate carrier protein LysW (R09779, EC 3.5.1.130). Catalysed by [amino group carrier protein]-lysine/ornithine hydrolase: FCF25_06945.

[Further reactions]
* N-Acetylornithine => L-Ornithine. N-Acetylornithine + H2O <=> Acetate + L-Ornithine (R00669, EC 3.5.1.16). Catalysed by acetylornithine deacetylase: FCF25_00595, FCF25_08610.
* L-Aspartate => 4-Phospho-L-aspartate. ATP + L-Aspartate <=> ADP + 4-Phospho-L-aspartate (R00480, EC 2.7.2.4). Catalysed by aspartate kinase: FCF25_06725.
* 4-Phospho-L-aspartate => L-Aspartate 4-semialdehyde. L-Aspartate 4-semialdehyde + Orthophosphate + NADP+ <=> 4-Phospho-L-aspartate + NADPH + H+ (R02291, EC 1.2.1.11). Catalysed by aspartate-semialdehyde dehydrogenase: asd (FCF25_04610).
* Links 2-Oxoglutarate + L-Phenylalanine and L-Glutamate + Phenylpyruvate. L-Phenylalanine + 2-Oxoglutarate <=> Phenylpyruvate + L-Glutamate (R00694, EC 2.6.1.1). Catalysed by aspartate aminotransferase: FCF25_00715, FCF25_10880, FCF25_12675, FCF25_14975.
* Links 2-Oxoglutarate + L-Tyrosine and L-Glutamate + 3-(4-Hydroxyphenyl)pyruvate. L-Tyrosine + 2-Oxoglutarate <=> 3-(4-Hydroxyphenyl)pyruvate + L-Glutamate (R00734, EC 2.6.1.1). Catalysed by aspartate aminotransferase: FCF25_00715, FCF25_10880, FCF25_12675, FCF25_14975.
* 2-Oxoglutarate => Succinyl-CoA. 2 Reduced ferredoxin + Succinyl-CoA + CO2 + 2 H+ <=> 2 Oxidized ferredoxin + 2-Oxoglutarate + CoA (R01197, EC 1.2.7.11, 1.2.7.3). Catalysed by 2-oxoglutarate/2-oxoacid ferredoxin oxidoreductase subunit alpha: FCF25_11445; 2-oxoglutarate/2-oxoacid ferredoxin oxidoreductase subunit beta: FCF25_11440.
* 2-Oxoglutarate => Succinyl-CoA. 2-Oxoglutarate + CoA + NAD+ <=> Succinyl-CoA + CO2 + NADH + H+ (R08549, EC 1.2.1.105). Catalysed by dihydrolipoyl dehydrogenase: lpdA (FCF25_06375).
* 2-Oxoadipate => Glutaryl-CoA. 2-Oxoadipate + CoA + NAD+ <=> Glutaryl-CoA + CO2 + NADH + H+ (R01933, EC 1.2.1.-). Catalysed by dihydrolipoyl dehydrogenase: lpdA.
* Pyruvate => Acetyl-CoA. Pyruvate + CoA + NAD+ <=> Acetyl-CoA + CO2 + NADH + H+ (R00209, EC 1.2.1.104). Catalysed by pyruvate dehydrogenase E1 component subunit alpha: FCF25_02520, pdhA (FCF25_02735), pdhA (FCF25_06360); pyruvate dehydrogenase E1 component subunit beta: FCF25_02740, FCF25_06365; dihydrolipoyl dehydrogenase: lpdA; pyruvate dehydrogenase E2 component (dihydrolipoyllysine-residue acetyltransferase): FCF25_06370.
* Pyruvate => Acetyl-CoA. 2 Reduced ferredoxin + Acetyl-CoA + CO2 + 2 H+ <=> 2 Oxidized ferredoxin + Pyruvate + CoA (R01196, EC 1.2.7.1, 1.2.7.11). Catalysed by pyruvate ferredoxin oxidoreductase alpha subunit: FCF25_13145; pyruvate ferredoxin oxidoreductase beta subunit: FCF25_13140; 2-oxoglutarate/2-oxoacid ferredoxin oxidoreductase subunit alpha: FCF25_11445; 2-oxoglutarate/2-oxoacid ferredoxin oxidoreductase subunit beta: FCF25_11440.
* 3-Methyl-2-oxobutanoic acid => 2-Methylpropanoyl-CoA. 3-Methyl-2-oxobutanoic acid + CoA + NAD+ <=> 2-Methylpropanoyl-CoA + CO2 + NADH + H+ (R01210, EC 1.2.1.25). Catalysed by dihydrolipoyl dehydrogenase: lpdA.
* 2-Oxobutanoate => Propanoyl-CoA. 2 Oxidized ferredoxin + 2-Oxobutanoate + CoA <=> 2 Reduced ferredoxin + Propanoyl-CoA + CO2 + 2 H+ (R01199, EC 1.2.7.1). Catalysed by pyruvate ferredoxin oxidoreductase alpha subunit: FCF25_13145; pyruvate ferredoxin oxidoreductase beta subunit: FCF25_13140.
* 2-Oxobutanoate <=> (S)-2-Aminobutanoate. (S)-2-Aminobutanoate + 2-Oxoglutarate <=> 2-Oxobutanoate + L-Glutamate (R10991, EC 2.6.1.42). Catalysed by branched-chain amino acid aminotransferase: FCF25_08490, FCF25_10950.
* (S)-3-Methyl-2-oxopentanoic acid => (S)-2-Methylbutanoyl-CoA. (S)-3-Methyl-2-oxopentanoic acid + CoA + NAD+ <=> (S)-2-Methylbutanoyl-CoA + CO2 + NADH + H+ (R03171, EC 1.2.1.25). Catalysed by dihydrolipoyl dehydrogenase: lpdA.
* Oxaloacetate <=> L-Aspartate. L-Aspartate + 2-Oxoglutarate <=> Oxaloacetate + L-Glutamate (R00355, EC 2.6.1.1). Catalysed by aspartate aminotransferase: FCF25_00715, FCF25_10880, FCF25_12675, FCF25_14975.
* alpha-Isopropylmalate => (2R,3S)-3-Isopropylmalate. (2R,3S)-3-Isopropylmalate <=> alpha-Isopropylmalate (R10170, EC 4.2.1.33). Catalysed by 3-isopropylmalate/(R)-2-methylmalate dehydratase large subunit: leuC; 3-isopropylmalate/(R)-2-methylmalate dehydratase small subunit: leuD.
* (2R,3S)-3-Isopropylmalate => 4-Methyl-2-oxopentanoate. (2R,3S)-3-Isopropylmalate + NAD+ <=> 4-Methyl-2-oxopentanoate + CO2 + NADH + H+ (R10052, EC 1.1.1.85). Catalysed by 3-isopropylmalate dehydrogenase: FCF25_14410.
* 4-Methyl-2-oxopentanoate <=> L-Leucine. L-Leucine + 2-Oxoglutarate <=> 4-Methyl-2-oxopentanoate + L-Glutamate (R01090, EC 2.6.1.42). Catalysed by branched-chain amino acid aminotransferase: FCF25_08490, FCF25_10950.
* 4-Methyl-2-oxopentanoate => 3-Methylbutanoyl-CoA. 4-Methyl-2-oxopentanoate + CoA + NAD+ <=> 3-Methylbutanoyl-CoA + CO2 + NADH + H+ (R01651, EC 1.2.1.25). Catalysed by dihydrolipoyl dehydrogenase: lpdA.
* L-Alanine <=> Pyruvate. L-Alanine + Glyoxylate <=> Pyruvate + Glycine (R00369, EC 2.6.1.44). Catalysed by alanine-glyoxylate transaminase / serine-glyoxylate transaminase / serine-pyruvate transaminase: FCF25_00010.
* 2-(2'-Methylthio)ethylmalic acid <=> 3-(2'-Methylthio)ethylmalic acid (R08620, EC 4.2.1.170). Catalysed by 3-isopropylmalate/(R)-2-methylmalate dehydratase large subunit: leuC.
* Links 2-Oxo-5-methylthiopentanoic acid and Homomethionine. 2-Oxo-5-methylthiopentanoic acid + L-Amino acid <=> Homomethionine + 2-Oxo acid (R08622, EC 2.6.1.-). Catalysed by branched-chain amino acid aminotransferase: FCF25_08490, FCF25_10950.
* 2-(3'-Methylthio)propylmalic acid <=> 3-(3'-Methylthio)propylmalic acid (R08624, EC 4.2.1.170). Catalysed by 3-isopropylmalate/(R)-2-methylmalate dehydratase large subunit: leuC.
* Links 2-Oxo-6-methylthiohexanoic acid and Dihomomethionine. 2-Oxo-6-methylthiohexanoic acid + L-Amino acid <=> Dihomomethionine + 2-Oxo acid (R08626, EC 2.6.1.-). Catalysed by branched-chain amino acid aminotransferase: FCF25_08490, FCF25_10950.
* 2-(4'-Methylthio)butylmalic acid <=> 3-(4'-Methylthio)butylmalic acid (R08628, EC 4.2.1.170). Catalysed by 3-isopropylmalate/(R)-2-methylmalate dehydratase large subunit: leuC.
* 2-(5'-Methylthio)pentylmalic acid <=> 3-(5'-Methylthio)pentylmalic acid (R08634, EC 4.2.1.170). Catalysed by 3-isopropylmalate/(R)-2-methylmalate dehydratase large subunit: leuC.
* 2-(6'-Methylthio)hexylmalic acid <=> 3-(6'-Methylthio)hexylmalic acid (R08641, EC 4.2.1.170). Catalysed by 3-isopropylmalate/(R)-2-methylmalate dehydratase large subunit: leuC.
* 2-(7'-Methylthio)heptylmalic acid <=> 3-(7'-Methylthio)heptylmalic acid (R08645, EC 4.2.1.170). Catalysed by 3-isopropylmalate/(R)-2-methylmalate dehydratase large subunit: leuC.

[Modules complete in this genome]
* Valine/isoleucine biosynthesis, pyruvate => valine / 2-oxobutanoate => isoleucine (M00019)
* Citrate cycle, first carbon oxidation, oxaloacetate => 2-oxoglutarate (M00010)
* Citrate cycle, second carbon oxidation, 2-oxoglutarate => oxaloacetate (M00011)
* Ornithine biosynthesis, mediated by LysW, glutamate => ornithine (M00763)
* Isoleucine biosynthesis, pyruvate => 2-oxobutanoate (M00535)
* Leucine biosynthesis, 2-oxoisovalerate => 2-oxoisocaproate (M00432)
* Pyruvate oxidation, pyruvate => acetyl-CoA (M00307)
